Cardiolipin Biosynthesis CL(i-13:0/a-13:0/i-13:0/a-15:0) (SMP0055391, PW056308)

Organism: Homo sapiens
Category: Metabolite Pathway / Disease

Description
Cardiolipin (CL) is an important component of the inner mitochondrial membrane where it constitutes about 20% of the total lipid composition. It is essential for the optimal function of numerous enzymes that are involved in mitochondrial energy metabolism. (Wikipedia) Cardiolipin biosynthesis occurs mainly in the mitochondria, but there also exists an alternative synthesis route for CDP-diacylglycerol that takes place in the endoplasmic reticulum. This second route may supplement this pathway. All membrane-localized enzymes are coloured dark green in the image. First, dihydroxyacetone phosphate (or glycerone phosphate) from glycolysis is used by the cytosolic enzyme glycerol-3-phosphate dehydrogenase [NAD(+)] to synthesize sn-glycerol 3-phosphate. Second, the mitochondrial outer membrane enzyme glycerol-3-phosphate acyltransferase esterifies an acyl-group to the sn-1 position of sn-glycerol 3-phosphate to form 1-acyl-sn-glycerol 3-phosphate (lysophosphatidic acid or LPA). Third, the enzyme 1-acyl-sn-glycerol-3-phosphate acyltransferase converts LPA into phosphatidic acid (PA or 1,2-diacyl-sn-glycerol 3-phosphate) by esterifying an acyl-group to the sn-2 position of the glycerol backbone. PA is then transferred to the inner mitochondrial membrane to continue cardiolipin synthesis. Fourth, magnesium-dependent phosphatidate cytidylyltransferase catalyzes the conversion of PA into CDP-diacylglycerol. Fifth, CDP-diacylglycerol--glycerol-3-phosphate 3-phosphatidyltransferase synthesizes phosphatidylglycerophosphate (PGP). Sixth, phosphatidylglycerophosphatase and protein-tyrosine phosphatase dephosphorylates PGP to form phosphatidylglycerol (PG). Last, cardiolipin synthase catalyzes the synthesis of cardiolipin by transferring a phosphatidyl group from a second CDP-diacylglycerol to PG. It requires a divalent metal cation cofactor. Newly synthesized cardiolipins undergo remodeling, a process carried out by the enzyme tafazzin. A mutated tafazzin gene disrupts this post-synthetic remodeling and causes Barth syndrome (BTHS), an X-linked human disease (PMID: 16973164). BTHS patients seem to lack acyl specificity and consequently, many potential cardiolipin species can exist (PMID: 16226238).

Reactions
1. NADH + Dihydroxyacetone phosphate + Hydrogen Ion => NAD + Glycerol 3-phosphate; catalysed by Glycerol-3-phosphate dehydrogenase [NAD(+)], cytoplasmic (GPD1)
2. Isotridecanoyl-CoA + Glycerol 3-phosphate => Coenzyme A + LPA(i-13:0/0:0); catalysed by Glycerol-3-phosphate acyltransferase 1, mitochondrial (GPAM)
3. Anteisotridecanoyl-CoA + LPA(i-13:0/0:0) => Coenzyme A + PA(i-13:0/a-13:0); catalysed by 1-acyl-sn-glycerol-3-phosphate acyltransferase epsilon (AGPAT5)
4. Cytidine triphosphate + PA(i-13:0/a-13:0) => CDP-DG(i-13:0/a-13:0) + Pyrophosphate; catalysed by Phosphatidate cytidylyltransferase 2 (CDS2); EC 2.7.7.41
5. CDP-DG(i-13:0/a-13:0) + Glycerol 3-phosphate => Cytidine monophosphate + PGP(i-13:0/a-13:0); catalysed by CDP-diacylglycerol--glycerol-3-phosphate 3-phosphatidyltransferase, mitochondrial (PGS1); EC 2.7.8.5
6. PGP(i-13:0/a-13:0) + Water => PG(i-13:0/a-13:0) + Phosphate; catalysed by Phosphatidylglycerophosphatase and protein-tyrosine phosphatase 1 (PTPMT1)
7. PG(i-13:0/a-13:0) + CDP-DG(i-13:0/a-15:0) => Cytidine monophosphate + CL(i-13:0/a-13:0/i-13:0/a-15:0); catalysed by Cardiolipin synthase (CRLS1)

Linked pathways
Glycolysis via Dihydroxyacetone phosphate

Proteins
Phosphatidate cytidylyltransferase 2 (CDS2, O95674); Cardiolipin synthase (CRLS1, Q9UJA2); CDP-diacylglycerol--glycerol-3-phosphate 3-phosphatidyltransferase, mitochondrial (PGS1, Q32NB8); Glycerol-3-phosphate acyltransferase 1, mitochondrial (GPAM, Q9HCL2); Glycerol-3-phosphate dehydrogenase [NAD(+)], cytoplasmic (GPD1, P21695); Phosphatidylglycerophosphatase and protein-tyrosine phosphatase 1 (PTPMT1, Q8WUK0); 1-acyl-sn-glycerol-3-phosphate acyltransferase epsilon (AGPAT5, Q9NUQ2)

Metabolites
Anteisotridecanoyl-CoA; CDP-DG(i-13:0/a-13:0); CDP-DG(i-13:0/a-15:0); CL(i-13:0/a-13:0/i-13:0/a-15:0); Coenzyme A; Cytidine monophosphate; Cytidine triphosphate; Dihydroxyacetone phosphate; Glycerol 3-phosphate; Hydrogen Ion; Isotridecanoyl-CoA; LPA(i-13:0/0:0); NAD; NADH; PA(i-13:0/a-13:0); PG(i-13:0/a-13:0); PGP(i-13:0/a-13:0); Phosphate; Pyrophosphate; Water

References
PMID 16678169, PMID 21173190, PMID 22409430, PMID 18238778, PMID 16460752, PMID 24549054, PMID 7772607, PMID 14702039, PMID 17974005